AGORA2 Helicobacter pylori HP250ASii: Transport, periplasmatic
Organism: Helicobacter pylori HP250ASii
211 reactions.
Reactions are grouped by the subsystem they have in other AGORA2 strains.

1. 7-Aminoclonazepam diffusion extracellular to periplasm (7A_CZPtex)
   7-Aminoclonazepam [extracellular] <-> 7-Aminoclonazepam [periplasm]

2. 7-Aminoclonazepam transport, reversible, hypothetical reaction, periplasmatic (t7ACZPpp)
   7-Aminoclonazepam [periplasm] <-> 7-Aminoclonazepam [cytoplasm]

3. acetoacetate diffusion extracellular to periplasm (ACACtex)
   Acetoacetate [extracellular] <-> Acetoacetate [periplasm]

4. Acetoacetate Transport via Proton Symport, periplasmatic (ACACt2pp)
   Acetoacetate [periplasm] + proton [periplasm] <-> Acetoacetate [cytoplasm] + proton [cytoplasm]

5. acetate diffusion extracellular to periplasm (ACtex)
   Acetate [extracellular] <-> Acetate [periplasm]

6. acetate transporter, periplasmatic (ACtrpp)
   Acetate [periplasm] <-> Acetate [cytoplasm]

7. Adenosylcobalamin diffusion extracellular to periplasm (ADOCBLtex)
   Adenosylcobalamin [extracellular] <-> Adenosylcobalamin [periplasm]

8. Adenosylcobalamin transport via ABC system, periplasmatic (ADOCBLabcpp)
   Adenosylcobalamin [periplasm] + ATP [cytoplasm] + Water [cytoplasm] -> Adenosylcobalamin [cytoplasm] + ADP [cytoplasm] + proton [cytoplasm] + hydrogenphosphate [cytoplasm]

9. 2-Oxoglutarate diffusion extracellular to periplasm (AKGtex)
   2-Oxoglutarate [extracellular] <-> 2-Oxoglutarate [periplasm]

10. 2-oxoglutarate reversible transport via symport, periplasmatic (AKGt2rpp)
   2-Oxoglutarate [periplasm] + proton [periplasm] <-> 2-Oxoglutarate [cytoplasm] + proton [cytoplasm]

11. L-alanyl-L-aspartate diffusion extracellular to periplasm (ALAASPtex)
   L-alanyl-L-aspartate [extracellular] <-> L-alanyl-L-aspartate [periplasm]

12. L-alanyl-L-aspartate transport via ABC system, periplasmatic (ALAASPabcpp)
   L-alanyl-L-aspartate [periplasm] + ATP [cytoplasm] + Water [cytoplasm] -> ADP [cytoplasm] + L-alanyl-L-aspartate [cytoplasm] + proton [cytoplasm] + hydrogenphosphate [cytoplasm]

13. L-alanyl-L-glutamine diffusion extracellular to periplasm (ALAGLNtex)
   L-alanyl-L-glutamine [extracellular] <-> L-alanyl-L-glutamine [periplasm]

14. L-alanyl-L-glutamine transport via ABC system, periplasmatic (ALAGLNabcpp)
   L-alanyl-L-glutamine [periplasm] + ATP [cytoplasm] + Water [cytoplasm] -> ADP [cytoplasm] + L-alanyl-L-glutamine [cytoplasm] + proton [cytoplasm] + hydrogenphosphate [cytoplasm]

15. L-alanyl-L-glutamate diffusion extracellular to periplasm (ALAGLUtex)
   L-alanyl-L-glutamate [extracellular] <-> L-alanyl-L-glutamate [periplasm]

16. L-alanyl-L-glutamate transport via ABC system, periplasmatic (ALAGLUabcpp)
   L-alanyl-L-glutamate [periplasm] + ATP [cytoplasm] + Water [cytoplasm] -> ADP [cytoplasm] + L-alanyl-L-glutamate [cytoplasm] + proton [cytoplasm] + hydrogenphosphate [cytoplasm]

17. L-alanylglycine diffusion extracellular to periplasm (ALAGLYtex)
   L-alanylglycine [extracellular] <-> L-alanylglycine [periplasm]

18. L-alanylglycine transport via ABC system, periplasmatic (ALAGLYabcpp)
   L-alanylglycine [periplasm] + ATP [cytoplasm] + Water [cytoplasm] -> ADP [cytoplasm] + L-alanylglycine [cytoplasm] + proton [cytoplasm] + hydrogenphosphate [cytoplasm]

19. L-alanyl-L-histidine diffusion extracellular to periplasm (ALAHIStex)
   L-alanyl-L-histidine [extracellular] <-> L-alanyl-L-histidine [periplasm]

20. L-alanyl-L-histidine transport via ABC system, periplasmatic (ALAHISabcpp)
   L-alanyl-L-histidine [periplasm] + ATP [cytoplasm] + Water [cytoplasm] -> ADP [cytoplasm] + L-alanyl-L-histidine [cytoplasm] + proton [cytoplasm] + hydrogenphosphate [cytoplasm]

21. L-alanyl-L-leucine diffusion extracellular to periplasm (ALALEUtex)
   L-alanyl-L-leucine [extracellular] <-> L-alanyl-L-leucine [periplasm]

22. L-alanyl-L-leucine transport via ABC system, periplasmatic (ALALEUabcpp)
   L-alanyl-L-leucine [periplasm] + ATP [cytoplasm] + Water [cytoplasm] -> ADP [cytoplasm] + L-alanyl-L-leucine [cytoplasm] + proton [cytoplasm] + hydrogenphosphate [cytoplasm]

23. L-alanyl-L-threonine diffusion extracellular to periplasm (ALATHRtex)
   L-alanyl-L-threonine [extracellular] <-> L-alanyl-L-threonine [periplasm]

24. L-alanyl-L-threonine transport via ABC system, periplasmatic (ALATHRabcpp)
   L-alanyl-L-threonine [periplasm] + ATP [cytoplasm] + Water [cytoplasm] -> ADP [cytoplasm] + L-alanyl-L-threonine [cytoplasm] + proton [cytoplasm] + hydrogenphosphate [cytoplasm]

25. L-alanine diffusion extracellular to periplasm (ALA_Ltex)
   L-alanine [extracellular] <-> L-alanine [periplasm]

26. L-Alanine Reversible Transport via Proton Symport, periplasmatic (ALAt2rpp)
   L-alanine [periplasm] + proton [periplasm] <-> L-alanine [cytoplasm] + proton [cytoplasm]

27. 7-Amino Nitrozepam diffusion extracellular to periplasm (ANZPtex)
   7-Amino Nitrozepam [extracellular] <-> 7-Amino Nitrozepam [periplasm]

28. 7-Amino Nitrozepam transport, reversible, hypothetical reaction, periplasmatic (tANZPpp)
   7-Amino Nitrozepam [periplasm] <-> 7-Amino Nitrozepam [cytoplasm]

29. L-arginine diffusion extracellular to periplasm (ARG_Ltex)
   L-arginine [extracellular] <-> L-arginine [periplasm]

30. L arginine transport in via proton symport, periplasmatic (ARGt2pp)
   L-arginine [periplasm] + proton [periplasm] -> L-arginine [cytoplasm] + proton [cytoplasm]

31. L-asparagine diffusion extracellular to periplasm (ASN_Ltex)
   L-asparagine [extracellular] <-> L-asparagine [periplasm]

32. L-asparagine reversible transport via proton symport, periplasmatic (ASNt2rpp)
   L-asparagine [periplasm] + proton [periplasm] <-> L-asparagine [cytoplasm] + proton [cytoplasm]

33. L-aspartate diffusion extracellular to periplasm (ASP_Ltex)
   L-aspartate [extracellular] <-> L-aspartate [periplasm]

34. L-aspartate reversible transport via proton symport, periplasmatic (ASPt2rpp)
   L-aspartate [periplasm] + proton [periplasm] <-> L-aspartate [cytoplasm] + proton [cytoplasm]

35. Biotin diffusion extracellular to periplasm (BTNtex)
   Biotin [extracellular] <-> Biotin [periplasm]

36. butyrate diffusion extracellular to periplasm (BUTtex)
   Butyrate [extracellular] <-> Butyrate [periplasm]

37. Butyrate Transport via Proton Symport, Reversible, periplasmatic (BUTt2rpp)
   Butyrate [periplasm] + proton [periplasm] <-> Butyrate [cytoplasm] + proton [cytoplasm]

38. Benzamide transport via proton symport, periplasm (BZAMt2rpp)
   Benzamide [periplasm] + proton [periplasm] <-> Benzamide [cytoplasm] + proton [cytoplasm]

39. beta-glucuronidase reaction product export Benzoate, periplasmatic (BZtepp)
   benzoate [cytoplasm] -> benzoate [periplasm]

40. benzoate diffusion extracellular to periplasm (BZtex)
   benzoate [extracellular] <-> benzoate [periplasm]

41. chenodeoxycholate diffusion extracellular to periplasm (C02528tex)
   chenodeoxycholate [extracellular] <-> chenodeoxycholate [periplasm]

42. calcium(2+) diffusion extracellular to periplasm (CA2tex), EC 3.6.3.8
   calcium(2+) [extracellular] <-> calcium(2+) [periplasm]

43. Calcium transport via proton antiport, irreversible, periplasmatic (CAt4ipp)
   calcium(2+) [periplasm] + proton [cytoplasm] -> calcium(2+) [cytoplasm] + proton [periplasm]

44. L-cysteinylglycine diffusion extracellular to periplasm (CGLYtex)
   L-cysteinylglycine [extracellular] <-> L-cysteinylglycine [periplasm]

45. L-cysteinylglycine transport via ABC system, periplasmatic (CGLYabcpp)
   ATP [cytoplasm] + L-cysteinylglycine [periplasm] + Water [cytoplasm] -> ADP [cytoplasm] + L-cysteinylglycine [cytoplasm] + proton [cytoplasm] + hydrogenphosphate [cytoplasm]

46. Chloramphenicol diffusion extracellular to periplasm (CHLPHNCLtex)
   Chloramphenicol [extracellular] <-> Chloramphenicol [periplasm]

47. Chloramphenicol transport, reversible, hypothetical reaction, periplasmatic (tCAPpp)
   Chloramphenicol [periplasm] <-> Chloramphenicol [cytoplasm]

48. Cholate diffusion extracellular to periplasm (CHOLATEtex)
   Cholate [extracellular] <-> Cholate [periplasm]

49. Chloride diffusion extracellular to periplasm (CLtex)
   Chloride [extracellular] <-> Chloride [periplasm]

50. Major Facilitator(MFS) TCDB:2.A.1.14.6, periplasmatic (r2137pp)
   Chloride [periplasm] <-> Chloride [cytoplasm]

51. carbon dioxide diffusion extracellular to periplasm (CO2tex)
   Carbon dioxide [extracellular] <-> Carbon dioxide [periplasm]

52. CO2 Transporter via Diffusion, periplasmatic (CO2tpp)
   Carbon dioxide [periplasm] <-> Carbon dioxide [cytoplasm]

53. Co2+ diffusion extracellular to periplasm (COBALT2tex)
   Co2+ [extracellular] <-> Co2+ [periplasm]

54. cobalt transport in/out via permease (no H+), periplasmatic (COBALTt5pp)
   Co2+ [cytoplasm] <-> Co2+ [periplasm]

55. Cu2+ diffusion extracellular to periplasm (CU2tex)
   Cu2+ [extracellular] <-> Cu2+ [periplasm]

56. Copper transport via ABC system, periplasmatic (Cuabcpp)
   ATP [cytoplasm] + Cu2+ [periplasm] + Water [cytoplasm] -> ADP [cytoplasm] + Cu2+ [cytoplasm] + proton [cytoplasm] + hydrogenphosphate [cytoplasm]

57. L-cysteine diffusion extracellular to periplasm (CYS_Ltex)
   L-cysteine [extracellular] <-> L-cysteine [periplasm]

58. L-cysteine reversible transport via proton symport, periplasmatic (CYSt2rpp)
   L-cysteine [periplasm] + proton [periplasm] <-> L-cysteine [cytoplasm] + proton [cytoplasm]

59. Clonazepam diffusion extracellular to periplasm (CZPtex)
   Clonazepam [extracellular] <-> Clonazepam [periplasm]

60. Clonazepam transport, reversible, hypothetical reaction, periplasmatic (tCZPpp)
   Clonazepam [periplasm] <-> Clonazepam [cytoplasm]

61. deoxycholic acid diffusion extracellular to periplasm (DCHACtex)
   deoxycholic acid [extracellular] <-> deoxycholic acid [periplasm]

62. glycochenodeoxycholate diffusion extracellular to periplasm (DGCHOLtex)
   glycochenodeoxycholate [extracellular] <-> glycochenodeoxycholate [periplasm]

63. Fe2+ diffusion extracellular to periplasm (FE2tex)
   Fe2+ [extracellular] <-> Fe2+ [periplasm]

64. iron (II) transport via ABC system, periplasmatic (FE2abcpp)
   ATP [cytoplasm] + Fe2+ [periplasm] + Water [cytoplasm] -> ADP [cytoplasm] + Fe2+ [cytoplasm] + proton [cytoplasm] + hydrogenphosphate [cytoplasm]

65. Fe3+ diffusion extracellular to periplasm (FE3tex)
   Fe3+ [extracellular] <-> Fe3+ [periplasm]

66. iron (III) transport via ABC system, periplasmatic (FE3abcpp), EC 3.6.3.30
   ATP [cytoplasm] + Fe3+ [periplasm] + Water [cytoplasm] -> ADP [cytoplasm] + Fe3+ [cytoplasm] + proton [cytoplasm] + hydrogenphosphate [cytoplasm]

67. Folate diffusion extracellular to periplasm (FOLtex)
   Folate [extracellular] <-> Folate [periplasm]

68. FOLt, periplasmatic (FOLtpp)
   Folate [periplasm] + proton [periplasm] <-> Folate [cytoplasm] + proton [cytoplasm]

69. Fumarate diffusion extracellular to periplasm (FUMtex)
   Fumarate [extracellular] <-> Fumarate [periplasm]

70. fumarate reversible transport via symport, periplasmatic (FUMt2rpp)
   Fumarate [periplasm] + proton [periplasm] <-> Fumarate [cytoplasm] + proton [cytoplasm]

71. D-Galactose diffusion extracellular to periplasm (GALtex)
   D-Galactose [extracellular] <-> D-Galactose [periplasm]

72. D-Galactose Transport via Proton Symport, periplasmatic (GALt2_2pp)
   D-Galactose [periplasm] + 2 proton [periplasm] <-> D-Galactose [cytoplasm] + 2 proton [cytoplasm]

73. Glycocholate diffusion extracellular to periplasm (GCHOLAtex)
   glycocholate [extracellular] <-> glycocholate [periplasm]

74. D-gluconate diffusion extracellular to periplasm (GLCNtex)
   D-gluconate [extracellular] <-> D-gluconate [periplasm]

75. D-gluconate transport via proton symport, reversible, periplasmatic (GLCNt2rpp)
   D-gluconate [periplasm] + proton [periplasm] <-> D-gluconate [cytoplasm] + proton [cytoplasm]

76. D-glucose diffusion extracellular to periplasm (GLC_Dtex)
   D-glucose [extracellular] <-> D-glucose [periplasm]

77. D-glucose transport in via proton symport, periplasmatic (GLCt2pp)
   D-glucose [periplasm] + proton [periplasm] -> D-glucose [cytoplasm] + proton [cytoplasm]

78. L-glutamine diffusion extracellular to periplasm (GLN_Ltex)
   L-glutamine [extracellular] <-> L-glutamine [periplasm]

79. L-glutamate diffusion extracellular to periplasm (GLU_Ltex)
   L-glutamate [extracellular] <-> L-glutamate [periplasm]

80. Na+/glutamate symport (reversible), periplasmatic (GLUt4rpp)
   L-glutamate [periplasm] + Sodium [periplasm] <-> L-glutamate [cytoplasm] + Sodium [cytoplasm]

81. Glycyl-L-asparagine diffusion extracellular to periplasm (GLYASNtex)
   Glycyl-L-asparagine [extracellular] <-> Glycyl-L-asparagine [periplasm]

82. Glycyl-L-asparagine transport via ABC system, periplasmatic (GLYASNabcpp)
   ATP [cytoplasm] + Glycyl-L-asparagine [periplasm] + Water [cytoplasm] -> ADP [cytoplasm] + Glycyl-L-asparagine [cytoplasm] + proton [cytoplasm] + hydrogenphosphate [cytoplasm]

83. Glycyl-L-aspartate diffusion extracellular to periplasm (GLYASPtex)
   Glycyl-L-aspartate [extracellular] <-> Glycyl-L-aspartate [periplasm]

84. Glycyl-L-aspartate transport via ABC system, periplasmatic (GLYASPabcpp)
   ATP [cytoplasm] + Glycyl-L-aspartate [periplasm] + Water [cytoplasm] -> ADP [cytoplasm] + Glycyl-L-aspartate [cytoplasm] + proton [cytoplasm] + hydrogenphosphate [cytoplasm]

85. glycine betaine diffusion extracellular to periplasm (GLYBtex)
   glycine betaine [extracellular] <-> glycine betaine [periplasm]

86. Glycine betaine transport via ABC system, periplasmatic (GLYBabcpp)
   ATP [cytoplasm] + glycine betaine [periplasm] + Water [cytoplasm] -> ADP [cytoplasm] + glycine betaine [cytoplasm] + proton [cytoplasm] + hydrogenphosphate [cytoplasm]

87. Gly-Cys diffusion extracellular to periplasm (GLYCYStex)
   Gly-Cys [extracellular] <-> Gly-Cys [periplasm]

88. Gly-Cys ABC transporter, periplasmatic (GLYCYSabcpp)
   ATP [cytoplasm] + Gly-Cys [periplasm] + Water [cytoplasm] -> ADP [cytoplasm] + Gly-Cys [cytoplasm] + proton [cytoplasm] + hydrogenphosphate [cytoplasm]

89. Glycerol diffusion extracellular to periplasm (GLYCtex)
   Glycerol [extracellular] <-> Glycerol [periplasm]

90. Glycerol Transport via Channel, periplasmatic (GLYCtpp)
   Glycerol [cytoplasm] <-> Glycerol [periplasm]

91. Glycyl-L-glutamine diffusion extracellular to periplasm (GLYGLNtex)
   Glycyl-L-glutamine [extracellular] <-> Glycyl-L-glutamine [periplasm]

92. Glycyl-L-glutamine transport via ABC system, periplasmatic (GLYGLNabcpp)
   ATP [cytoplasm] + Glycyl-L-glutamine [periplasm] + Water [cytoplasm] -> ADP [cytoplasm] + Glycyl-L-glutamine [cytoplasm] + proton [cytoplasm] + hydrogenphosphate [cytoplasm]

93. Glycyl-L-glutamate diffusion extracellular to periplasm (GLYGLUtex)
   Glycyl-L-glutamate [extracellular] <-> Glycyl-L-glutamate [periplasm]

94. Glycyl-L-glutamate transport via ABC system, periplasmatic (GLYGLUabcpp)
   ATP [cytoplasm] + Glycyl-L-glutamate [periplasm] + Water [cytoplasm] -> ADP [cytoplasm] + Glycyl-L-glutamate [cytoplasm] + proton [cytoplasm] + hydrogenphosphate [cytoplasm]

95. Glycylleucine diffusion extracellular to periplasm (GLYLEUtex)
   Glycylleucine [extracellular] <-> Glycylleucine [periplasm]

96. Transport of Glycylleucine by the Apical Pept1 Amino Acid Transporters, periplasmatic (GLYLEUPEPT1tcpp)
   Glycylleucine [periplasm] + proton [periplasm] -> Glycylleucine [cytoplasm] + proton [cytoplasm]

97. Glycyl-L-methionine diffusion extracellular to periplasm (GLYMETtex)
   Glycyl-L-methionine [extracellular] <-> Glycyl-L-methionine [periplasm]

98. Glycyl-L-methionine transport via ABC system, periplasmatic (GLYMETabcpp)
   ATP [cytoplasm] + Glycyl-L-methionine [periplasm] + Water [cytoplasm] -> ADP [cytoplasm] + Glycyl-L-methionine [cytoplasm] + proton [cytoplasm] + hydrogenphosphate [cytoplasm]

99. Glycylphenylalanine diffusion extracellular to periplasm (GLYPHEtex)
   Glycylphenylalanine [extracellular] <-> Glycylphenylalanine [periplasm]

100. Glycyl-L-phenylalanine transport via ABC system, periplasmatic (GLYPHEabcpp)
   ATP [cytoplasm] + Glycylphenylalanine [periplasm] + Water [cytoplasm] -> ADP [cytoplasm] + Glycylphenylalanine [cytoplasm] + proton [cytoplasm] + hydrogenphosphate [cytoplasm]

101. Glycylproline diffusion extracellular to periplasm (GLYPROtex)
   Glycylproline [extracellular] <-> Glycylproline [periplasm]

102. Glycyl-L-proline transport via ABC system, periplasmatic (GLYPROabcpp)
   ATP [cytoplasm] + Glycylproline [periplasm] + Water [cytoplasm] -> ADP [cytoplasm] + Glycylproline [cytoplasm] + proton [cytoplasm] + hydrogenphosphate [cytoplasm]

103. Glycyl-L-tyrosine diffusion extracellular to periplasm (GLYTYRtex)
   Glycyl-L-tyrosine [extracellular] <-> Glycyl-L-tyrosine [periplasm]

104. Glycyl-L-tyrosine transport via ABC system, periplasmatic (GLYTYRabcpp)
   ATP [cytoplasm] + Glycyl-L-tyrosine [periplasm] + Water [cytoplasm] -> ADP [cytoplasm] + Glycyl-L-tyrosine [cytoplasm] + proton [cytoplasm] + hydrogenphosphate [cytoplasm]

105. Glycine diffusion extracellular to periplasm (GLYtex)
   Glycine [extracellular] <-> Glycine [periplasm]

106. Water diffusion extracellular to periplasm (H2Otex)
   Water [extracellular] <-> Water [periplasm]

107. H2O Transport via Diffusion, periplasmatic (H2Otpp)
   Water [periplasm] <-> Water [cytoplasm]

108. Hydrogen sulfide diffusion extracellular to periplasm (H2Stex)
   Hydrogen sulfide [extracellular] <-> Hydrogen sulfide [periplasm]

109. h2s transport (diffusion), periplasmatic (H2Stpp)
   Hydrogen sulfide [periplasm] <-> Hydrogen sulfide [cytoplasm]

110. L-histidine diffusion extracellular to periplasm (HIS_Ltex)
   L-histidine [extracellular] <-> L-histidine [periplasm]

111. L-histidine reversible transport via proton symport, periplasmatic (HISt2rpp)
   proton [periplasm] + L-histidine [periplasm] <-> proton [cytoplasm] + L-histidine [cytoplasm]

112. Hypoxanthine diffusion extracellular to periplasm (HXANtex)
   Hypoxanthine [extracellular] <-> Hypoxanthine [periplasm]

113. Hypoxanthine Transport, periplasmatic (HYXNtpp)
   Hypoxanthine [periplasm] <-> Hypoxanthine [cytoplasm]

114. proton diffusion extracellular to periplasm (Htex)
   proton [extracellular] <-> proton [periplasm]

115. L-isoleucine diffusion extracellular to periplasm (ILE_Ltex)
   L-isoleucine [extracellular] <-> L-isoleucine [periplasm]

116. L-isoleucine reversible transport via proton symport, periplasmatic (ILEt2rpp)
   proton [periplasm] + L-isoleucine [periplasm] <-> proton [cytoplasm] + L-isoleucine [cytoplasm]

117. potassium diffusion extracellular to periplasm (Ktex)
   potassium [extracellular] <-> potassium [periplasm]

118. potassium transport via uniport reversible (facilitated diffusion), periplasmatic (Kt1rpp)
   potassium [periplasm] <-> potassium [cytoplasm]

119. ZN2t4, periplasmatic (ZN2t4pp)
   proton [periplasm] + potassium [periplasm] + Zinc [cytoplasm] <-> proton [cytoplasm] + potassium [cytoplasm] + Zinc [periplasm]

120. Zinc diffusion extracellular to periplasm (ZN2tex)
   Zinc [extracellular] <-> Zinc [periplasm]

121. L-lactate diffusion extracellular to periplasm (LAC_Ltex)
   L-lactate [extracellular] <-> L-lactate [periplasm]

122. L-Lactate Reversible Transport via Proton Symport, periplasmatic (L_LACt2rpp)
   proton [periplasm] + L-lactate [periplasm] <-> proton [cytoplasm] + L-lactate [cytoplasm]

123. L-leucine diffusion extracellular to periplasm (LEU_Ltex)
   L-leucine [extracellular] <-> L-leucine [periplasm]

124. L-leucine reversible transport via proton symport, periplasmatic (LEUt2rpp)
   proton [periplasm] + L-leucine [periplasm] <-> proton [cytoplasm] + L-leucine [cytoplasm]

125. L-lysine diffusion extracellular to periplasm (LYS_Ltex)
   L-lysine [extracellular] <-> L-lysine [periplasm]

126. L-lysine transport out via proton antiport (cytoplasm to extracellular), periplasmatic (LYSt3pp)
   proton [periplasm] + L-lysine [cytoplasm] -> proton [cytoplasm] + L-lysine [periplasm]

127. Glycodeoxycholic Acid diffusion extracellular to periplasm (M01989tex)
   Glycodeoxycholic Acid [extracellular] <-> Glycodeoxycholic Acid [periplasm]

128. (S)-malate(2-) diffusion extracellular to periplasm (MAL_Ltex)
   L-malate [extracellular] <-> L-malate [periplasm]

129. na1[c]/malate symporter, periplasmatic (MALNAtpp)
   L-malate [periplasm] + Sodium [periplasm] <-> L-malate [cytoplasm] + Sodium [cytoplasm]

130. L-malate reversible transport via proton symport, periplasmatic (MALt2rpp)
   proton [periplasm] + L-malate [periplasm] <-> proton [cytoplasm] + L-malate [cytoplasm]

131. L-methionyl-L-alanine diffusion extracellular to periplasm (METALAtex)
   L-methionyl-L-alanine [extracellular] <-> L-methionyl-L-alanine [periplasm]

132. L-methionyl-L-alanine transport via ABC system, periplasmatic (METALAabcpp)
   ATP [cytoplasm] + Water [cytoplasm] + L-methionyl-L-alanine [periplasm] -> ADP [cytoplasm] + proton [cytoplasm] + L-methionyl-L-alanine [cytoplasm] + hydrogenphosphate [cytoplasm]

133. L-methionine-R-sulfoxide diffusion extracellular to periplasm (METSOX_R_Ltex)
   L-methionine-R-sulfoxide [extracellular] <-> L-methionine-R-sulfoxide [periplasm]

134. L-methionine R-oxide transport via ABC system, periplasmatic (METSOX2abcpp)
   ATP [cytoplasm] + Water [cytoplasm] + L-methionine-R-sulfoxide [periplasm] -> ADP [cytoplasm] + proton [cytoplasm] + L-methionine-R-sulfoxide [cytoplasm] + hydrogenphosphate [cytoplasm]

135. L-Methionine Sulfoxide diffusion extracellular to periplasm (METSOX_S_Ltex)
   L-Methionine Sulfoxide [extracellular] <-> L-Methionine Sulfoxide [periplasm]

136. L-methionine S-oxide transport via ABC system, periplasmatic (METSOX1abcpp)
   ATP [cytoplasm] + Water [cytoplasm] + L-Methionine Sulfoxide [periplasm] -> ADP [cytoplasm] + proton [cytoplasm] + L-Methionine Sulfoxide [cytoplasm] + hydrogenphosphate [cytoplasm]

137. D-Methionine diffusion extracellular to periplasm (MET_Dtex)
   D-Methionine [extracellular] <-> D-Methionine [periplasm]

138. D-methionine transport via ABC system, periplasmatic (METDabcpp)
   ATP [cytoplasm] + Water [cytoplasm] + D-Methionine [periplasm] -> ADP [cytoplasm] + proton [cytoplasm] + D-Methionine [cytoplasm] + hydrogenphosphate [cytoplasm]

139. L-methionine diffusion extracellular to periplasm (MET_Ltex)
   L-methionine [extracellular] <-> L-methionine [periplasm]

140. L-methionine transport via ABC system, periplasmatic (METabcpp)
   ATP [cytoplasm] + Water [cytoplasm] + L-methionine [periplasm] -> ADP [cytoplasm] + proton [cytoplasm] + L-methionine [cytoplasm] + hydrogenphosphate [cytoplasm]

141. magnesium diffusion extracellular to periplasm (MG2tex)
   magnesium [extracellular] <-> magnesium [periplasm]

142. magnesium transport via ABC system, periplasmatic (MG2abcpp)
   ATP [cytoplasm] + Water [cytoplasm] + magnesium [periplasm] -> ADP [cytoplasm] + proton [cytoplasm] + magnesium [cytoplasm] + hydrogenphosphate [cytoplasm]

143. magnesium transport in/out via permease (no H+), periplasmatic (MGt5pp)
   magnesium [cytoplasm] <-> magnesium [periplasm]

144. Menaquinone Secretion/ Uptake (Menaquinone 8), periplasmatic (MK8tpp)
   Menaquinone 8 [cytoplasm] <-> Menaquinone 8 [periplasm]

145. Menaquinone 8 diffusion extracellular to periplasm (MQN8tex)
   Menaquinone 8 [extracellular] <-> Menaquinone 8 [periplasm]

146. Mn2+ diffusion extracellular to periplasm (MN2tex)
   Mn2+ [extracellular] <-> Mn2+ [periplasm]

147. manganese transport in via proton symport, periplasmatic (MNt2pp)
   proton [periplasm] + Mn2+ [periplasm] -> proton [cytoplasm] + Mn2+ [cytoplasm]

148. Sodium diffusion extracellular to periplasm (NA1tex)
   Sodium [extracellular] <-> Sodium [periplasm]

149. Nicotinic acid transport by proton symport reversible, periplasmatic (NACt2rpp)
   proton [cytoplasm] + Nicotinate [cytoplasm] <-> proton [periplasm] + Nicotinate [periplasm]

150. Nicotinate diffusion extracellular to periplasm (NACtex)
   Nicotinate [extracellular] <-> Nicotinate [periplasm]

151. nark, periplasmatic (NARKpp)
   Nitrite [cytoplasm] -> Nitrite [periplasm]

152. Nitrite diffusion extracellular to periplasm (NO2tex)
   Nitrite [extracellular] <-> Nitrite [periplasm]

153. sodium transport out via proton antiport, periplasmatic (NAt3pp)
   proton [periplasm] + Sodium [cytoplasm] -> proton [cytoplasm] + Sodium [periplasm]

154. Nicotinamide transport by proton symport reversible, periplasmatic (NCAMt2rpp)
   proton [cytoplasm] + Nicotinamide [cytoplasm] <-> proton [periplasm] + Nicotinamide [periplasm]

155. Nicotinamide diffusion extracellular to periplasm (NCAMtex)
   Nicotinamide [extracellular] <-> Nicotinamide [periplasm]

156. Nitrosochloramphenicol diffusion extracellular to periplasm (NCHLPHNCLtex)
   Nitrosochloramphenicol [extracellular] <-> Nitrosochloramphenicol [periplasm]

157. Nitrosochloramphenicol transport, reversible, hypothetical reaction, periplasmatic (tNCAPpp)
   Nitrosochloramphenicol [periplasm] <-> Nitrosochloramphenicol [cytoplasm]

158. Transport of Ammonium ion, periplasmatic (NH4tbpp)
   Ammonium [periplasm] <-> Ammonium [cytoplasm]

159. Ammonium diffusion extracellular to periplasm (NH4tex)
   Ammonium [extracellular] <-> Ammonium [periplasm]

160. nickel diffusion extracellular to periplasm (NI2tex)
   nickel [extracellular] <-> nickel [periplasm]

161. nickel transport via ABC system, periplasmatic (NIabcpp)
   ATP [cytoplasm] + Water [cytoplasm] + nickel [periplasm] -> ADP [cytoplasm] + proton [cytoplasm] + nickel [cytoplasm] + hydrogenphosphate [cytoplasm]

162. Nitrazepam, Benzalin, Neozepam diffusion extracellular to periplasm (NZPtex)
   Nitrazepam, Benzalin, Neozepam [extracellular] <-> Nitrazepam, Benzalin, Neozepam [periplasm]

163. Nitrazepam transport, reversible, hypothetical reaction, periplasmatic (tNZPpp)
   Nitrazepam, Benzalin, Neozepam [periplasm] <-> Nitrazepam, Benzalin, Neozepam [cytoplasm]

164. O2 transport in via diffusion, periplasmatic (O2t5ipp)
   O2 [periplasm] -> O2 [cytoplasm]

165. O2 diffusion extracellular to periplasm (O2tex)
   O2 [extracellular] <-> O2 [periplasm]

166. Protoheme diffusion extracellular to periplasm (PHEMEtex)
   Protoheme [extracellular] <-> Protoheme [periplasm]

167. Heme transport via ABC system, periplasmatic (HEMEtipp)
   ATP [cytoplasm] + Water [cytoplasm] + Protoheme [periplasm] -> ADP [cytoplasm] + proton [cytoplasm] + Protoheme [cytoplasm] + hydrogenphosphate [cytoplasm]

168. L-phenylalanine diffusion extracellular to periplasm (PHE_Ltex)
   L-phenylalanine [extracellular] <-> L-phenylalanine [periplasm]

169. L-phenylalanine reversible transport via proton symport, periplasmatic (PHEt2rpp)
   proton [periplasm] + L-phenylalanine [periplasm] <-> proton [cytoplasm] + L-phenylalanine [cytoplasm]

170. Pimelate diffusion extracellular to periplasm (PIMEtex)
   Pimelate [extracellular] <-> Pimelate [periplasm]

171. pimelate transport via diffusion, reversible, periplasmatic (PIMEtrpp)
   Pimelate [periplasm] <-> Pimelate [cytoplasm]

172. Transport of Orthophosphate, periplasmatic (PIt6bpp)
   proton [periplasm] + hydrogenphosphate [periplasm] <-> proton [cytoplasm] + hydrogenphosphate [cytoplasm]

173. hydrogenphosphate diffusion extracellular to periplasm (PItex)
   hydrogenphosphate [extracellular] <-> hydrogenphosphate [periplasm]

174. (R)-Pantothenate diffusion extracellular to periplasm (PNTO_Rtex)
   (R)-Pantothenate [extracellular] <-> (R)-Pantothenate [periplasm]

175. Pantothenate sodium symporter, periplasmatic (PNTOt4pp)
   Sodium [periplasm] + (R)-Pantothenate [periplasm] -> Sodium [cytoplasm] + (R)-Pantothenate [cytoplasm]

176. Diphosphate export via proton symport, periplasmatic (PPIt2epp)
   proton [cytoplasm] + Diphosphate [cytoplasm] -> proton [periplasm] + Diphosphate [periplasm]

177. Diphosphate diffusion extracellular to periplasm (PPItex)
   Diphosphate [extracellular] <-> Diphosphate [periplasm]

178. L-proline diffusion extracellular to periplasm (PRO_Ltex)
   L-proline [extracellular] <-> L-proline [periplasm]

179. L-proline transport via ABC system, periplasmatic (PROabcpp)
   ATP [cytoplasm] + Water [cytoplasm] + L-proline [periplasm] -> ADP [cytoplasm] + proton [cytoplasm] + hydrogenphosphate [cytoplasm] + L-proline [cytoplasm]

180. proline transporter, periplasmatic (PROt4rpp)
   Sodium [periplasm] + L-proline [periplasm] <-> Sodium [cytoplasm] + L-proline [cytoplasm]

181. Putrescine diffusion extracellular to periplasm (PTRCtex)
   Putrescine [extracellular] <-> Putrescine [periplasm]

182. putrescine transport in via proton symport, periplasmatic (PTRCt2pp)
   proton [periplasm] + Putrescine [periplasm] -> proton [cytoplasm] + Putrescine [cytoplasm]

183. Pyridoxine diffusion extracellular to periplasm (PYDXNtex)
   Pyridoxine [extracellular] <-> Pyridoxine [periplasm]

184. Pyridoxine transport via ECF transporter, periplasmatic (PYDXNabcpp)
   ATP [cytoplasm] + Water [cytoplasm] + Pyridoxine [periplasm] -> ADP [cytoplasm] + proton [cytoplasm] + hydrogenphosphate [cytoplasm] + Pyridoxine [cytoplasm]

185. Pyridoxal diffusion extracellular to periplasm (PYDXtex)
   Pyridoxal [extracellular] <-> Pyridoxal [periplasm]

186. Pyridoxal transport via ECF transporter, periplasmatic (PYDXabcpp)
   ATP [cytoplasm] + Water [cytoplasm] + Pyridoxal [periplasm] -> ADP [cytoplasm] + proton [cytoplasm] + hydrogenphosphate [cytoplasm] + Pyridoxal [cytoplasm]

187. pyruvate diffusion extracellular to periplasm (PYRtex)
   Pyruvate [extracellular] <-> Pyruvate [periplasm]

188. Transport of Pyruvate Reversible via Proton Symport, periplasmatic (PYRt2rpp)
   proton [periplasm] + Pyruvate [periplasm] <-> proton [cytoplasm] + Pyruvate [cytoplasm]

189. Riboflavin diffusion extracellular to periplasm (RIBFLVtex)
   Riboflavin [extracellular] <-> Riboflavin [periplasm]

190. riboflavin transport in via proton symport reversible, periplasmatic (RIBFLVt2rpp)
   proton [periplasm] + Riboflavin [periplasm] <-> proton [cytoplasm] + Riboflavin [cytoplasm]

191. L-serine diffusion extracellular to periplasm (SER_Ltex)
   L-serine [extracellular] <-> L-serine [periplasm]

192. Major Facilitator (Mfs) Tcdb:2.A.18.8.1, periplasmatic (r2471pp)
   proton [periplasm] + L-serine [periplasm] -> proton [cytoplasm] + L-serine [cytoplasm]

193. Major Facilitator (Mfs) Tcdb:2.A.1.44.1, periplasmatic (r2526pp)
   L-serine [periplasm] <-> L-serine [cytoplasm]

194. sulfate diffusion extracellular to periplasm (SO4tex)
   sulfate [extracellular] <-> sulfate [periplasm]

195. sulfate transport in via proton symport, periplasmatic (SO4t2pp)
   proton [periplasm] + sulfate [periplasm] <-> proton [cytoplasm] + sulfate [cytoplasm]

196. Spermidine diffusion extracellular to periplasm (SPMDtex)
   Spermidine [extracellular] <-> Spermidine [periplasm]

197. spermidine transport via ABC system, periplasmatic (SPMDabcpp), EC 3.6.3.31
   ATP [cytoplasm] + Water [cytoplasm] + Spermidine [periplasm] -> ADP [cytoplasm] + proton [cytoplasm] + hydrogenphosphate [cytoplasm] + Spermidine [cytoplasm]

198. Succinate diffusion extracellular to periplasm (SUCCtex)
   Succinate [extracellular] <-> Succinate [periplasm]

199. succinate transport via proton symport, periplasmatic (SUCCt2rpp)
   proton [periplasm] + Succinate [periplasm] <-> proton [cytoplasm] + Succinate [cytoplasm]

200. Taurine diffusion extracellular to periplasm (TAURtex)
   Taurine [extracellular] <-> Taurine [periplasm]

201. Taurocholate diffusion extracellular to periplasm (TCHOLAtex)
   taurocholate [extracellular] <-> taurocholate [periplasm]

202. taurochenodeoxycholate diffusion extracellular to periplasm (TDCHOLAtex)
   taurochenodeoxycholate [extracellular] <-> taurochenodeoxycholate [periplasm]

203. Taurodeoxycholic acid diffusion extracellular to periplasm (TDECHOLAtex)
   Taurodeoxycholic acid [extracellular] <-> Taurodeoxycholic acid [periplasm]

204. Thiamin diffusion extracellular to periplasm (THMtex)
   Thiamin [extracellular] <-> Thiamin [periplasm]

205. Thiamine Transport in via Proton Antiport, periplasmatic (THMt3pp)
   proton [cytoplasm] + Thiamin [periplasm] <-> proton [periplasm] + Thiamin [cytoplasm]

206. Thymidine diffusion extracellular to periplasm (THYMDtex)
   Thymidine [extracellular] <-> Thymidine [periplasm]

207. Thymidine Transport in via Proton Symport Reversible, periplasmatic (THMDt2rpp)
   proton [periplasm] + Thymidine [periplasm] <-> proton [cytoplasm] + Thymidine [cytoplasm]

208. Urea diffusion extracellular to periplasm (UREAtex)
   Urea [extracellular] <-> Urea [periplasm]

209. Urea Transport via Facilitate Diffusion, periplasmatic (UREAtpp)
   Urea [periplasm] <-> Urea [cytoplasm]

210. L-valine diffusion extracellular to periplasm (VAL_Ltex)
   L-valine [extracellular] <-> L-valine [periplasm]

211. L-valine reversible transport via proton symport, periplasmatic (VALt2rpp)
   proton [periplasm] + L-valine [periplasm] <-> proton [cytoplasm] + L-valine [cytoplasm]